One subsystem of CP024478 (sDiegoMart/coralme), a genome-scale metabolic model of an organism or community that the file does not name: 22 reactions and 15 genes.
The model file names no subsystems; reactions are grouped by the subsystem or pathway that their identifiers have in BiGG, VMH, KEGG or MetaCyc, so a group may be only a fragment of its pathway.

1. N-Acetyl-D-glucosamine(anhydrous)N-Acetylmuramyl-tripeptide amidase
   H2O + N-Acetyl-D-glucosamine(anhydrous)N-Acetylmuramyl-tripeptide -> L-alanine-D-glutamate-meso-2,6-diaminoheptanedioate + N-Acetyl-D-glucosamine(anhydrous)N-Acetylmuramic acid  (cytosol)
   Genes: G_PA14_58670

2. UDP-N-acetylmuramate:L-alanyl-gamma-D-glutamyl-meso-diaminopimelate ligase, EC 6.3.2.-
   ATP + L-alanine-D-glutamate-meso-2,6-diaminoheptanedioate + UDP-N-acetylmuramate -> ADP + Phosphate + H+ + UDP-N-acetylmuramoyl-L-alanyl-D-gamma-glutamyl-meso-2,6-diaminopimelate  (cytosol)
   Genes: G_PA14_11845

3. N-Acetyl-D-glucosamine(anhydrous)N-Acetylmuramyl beta -1,4-N-acetylglucosaminidase, EC 3.2.1.52
   H2O + N-Acetyl-D-glucosamine(anhydrous)N-Acetylmuramic acid -> N-Acetyl-D-glucosamine + 1,6-anhydrous-N-Acetylmuramate  (cytosol)
   Genes: G_PA14_25195

4. 1,6-anhydrous-N-Acetylmuramate kinase, EC 2.7.1.170
   ATP + H2O + 1,6-anhydrous-N-Acetylmuramate -> ADP + H+ + N-acetylmuramate 6-phosphate  (cytosol)
   Genes: G_PA14_08520

5. N-Acetyl-D-glucosamine(anhydrous)N-Acetylmuramyl-tripeptide beta -1,4-N-acetylglucosaminidase, EC 3.2.1.52
   H2O + N-Acetyl-D-glucosamine(anhydrous)N-Acetylmuramyl-tripeptide -> N-Acetyl-D-glucosamine + 1,6-anhydrous-N-Acetylmuramyl-tripeptide  (cytosol)
   Genes: G_PA14_25195

6. Anhydrous-N-Acetylmuramyl-tripeptide amidase
   H2O + 1,6-anhydrous-N-Acetylmuramyl-tripeptide -> L-alanine-D-glutamate-meso-2,6-diaminoheptanedioate + 1,6-anhydrous-N-Acetylmuramate  (cytosol)
   Genes: G_PA14_58670

7. N-Acetyl-D-glucosamine(anhydrous)N-Acetylmuramyl-tetrapeptide amidase
   H2O + N-Acetyl-D-glucosamine(anhydrous)N-Acetylmuramyl-tetrapeptide -> L-alanine-D-glutamate-meso-2,6-diaminoheptanedioate-D-alanine + N-Acetyl-D-glucosamine(anhydrous)N-Acetylmuramic acid  (cytosol)
   Genes: G_PA14_58670

8. UDP-N-acetylmuramate:L-alanyl-gamma-D-glutamyl-meso-diaminopimelate-D-alanine ligase, EC 6.3.2.-
   ATP + L-alanine-D-glutamate-meso-2,6-diaminoheptanedioate-D-alanine + UDP-N-acetylmuramate -> ADP + Phosphate + H+ + UDP-N-acetylmuramoyl-L-alanyl-D-gamma-glutamyl-meso-2,6-diaminopimelate-D-alanine  (cytosol)
   Genes: G_PA14_11845

9. N-Acetyl-D-glucosamine(anhydrous)N-Acetylmuramyl-tetrapeptide beta -1,4-N-acetylglucosaminidase, EC 3.2.1.52
   H2O + N-Acetyl-D-glucosamine(anhydrous)N-Acetylmuramyl-tetrapeptide -> N-Acetyl-D-glucosamine + 1,6-anhydrous-N-Acetylmuramyl-tetrapeptide  (cytosol)
   Genes: G_PA14_25195

10. Anhydrous-N-Acetylmuramyl-tetrapeptide amidase
   H2O + 1,6-anhydrous-N-Acetylmuramyl-tetrapeptide -> L-alanine-D-glutamate-meso-2,6-diaminoheptanedioate-D-alanine + 1,6-anhydrous-N-Acetylmuramate  (cytosol)
   Genes: G_PA14_58670

11. Murein D,D-endopeptidase (murein3px4p) (periplasm), EC 3.4.16.4, 3.4.21.-
   H2O + Two disacharide linked murein units, tripeptide crosslinked tetrapeptide (A2pm->D-ala) (middle of chain) -> Two linked disacharide tetrapeptide and tripeptide murein units (uncrosslinked, middle of chain)  (periplasm)
   Genes: G_PA14_24690 or G_PA14_53020

12. Murein lytic transglycosylase (murein4p3p) (periplasm), EC 3.2.1.-
   Two linked disacharide tetrapeptide and tripeptide murein units (uncrosslinked, middle of chain) -> N-Acetyl-D-glucosamine(anhydrous)N-Acetylmuramyl-tripeptide + N-Acetyl-D-glucosamine(anhydrous)N-Acetylmuramyl-tetrapeptide  (periplasm)
   Genes: G_PA14_12080 or G_PA14_15720 or G_PA14_25000 or G_PA14_48520

13. N-Acetyl-D-glucosamine(anhydrous)N-Acetylmuramyl-tripeptide amidase (periplasm), EC 3.5.1.28
   H2O + N-Acetyl-D-glucosamine(anhydrous)N-Acetylmuramyl-tripeptide -> L-alanine-D-glutamate-meso-2,6-diaminoheptanedioate + N-Acetyl-D-glucosamine(anhydrous)N-Acetylmuramic acid  (periplasm)
   Genes: G_PA14_65370

14. Tripeptide (LalaDgluMdap) transport via ABC system (periplasm)
   ATP [cytosol] + H2O [cytosol] + L-alanine-D-glutamate-meso-2,6-diaminoheptanedioate [periplasm] -> ADP [cytosol] + Phosphate [cytosol] + H+ [cytosol] + L-alanine-D-glutamate-meso-2,6-diaminoheptanedioate [cytosol]
   Genes: G_PA14_41130 or G_PA14_41140 or G_PA14_41150 or G_PA14_41160

15. N-Acetyl-D-glucosamine(anhydrous)N-Acetylmuramyl-tetrapeptide amidase (periplasm), EC 3.5.1.28
   H2O + N-Acetyl-D-glucosamine(anhydrous)N-Acetylmuramyl-tetrapeptide -> L-alanine-D-glutamate-meso-2,6-diaminoheptanedioate-D-alanine + N-Acetyl-D-glucosamine(anhydrous)N-Acetylmuramic acid  (periplasm)
   Genes: G_PA14_65370

16. Tetrapeptide (LalaDgluMdapDala) transport via ABC system (periplasm)
   ATP [cytosol] + H2O [cytosol] + L-alanine-D-glutamate-meso-2,6-diaminoheptanedioate-D-alanine [periplasm] -> ADP [cytosol] + Phosphate [cytosol] + H+ [cytosol] + L-alanine-D-glutamate-meso-2,6-diaminoheptanedioate-D-alanine [cytosol]
   Genes: G_PA14_41130 or G_PA14_41140 or G_PA14_41150 or G_PA14_41160

17. Murein D,D-endopeptidase (murein5px4p) (periplasm), EC 3.4.16.4, 3.4.21.-
   H2O + Two disacharide linked murein units, pentapeptide crosslinked tetrapeptide (A2pm->D-ala) (middle of chain) -> Two linked disacharide pentapeptide and tetrapeptide murein units (uncrosslinked, middle of chain)  (periplasm)
   Genes: G_PA14_24690 or G_PA14_53020

18. Murein D,D-endopeptidase (murein4px4px4p) (periplasm), EC 3.4.16.4, 3.4.21.-
   H2O + Three disacharide linked murein units (tetrapeptide crosslinked tetrapeptide (A2pm->D-ala) & tetrapeptide corsslinked tetrapeptide (A2pm->D-ala)) (middle of chain) -> Three disacharide linked murein units (tetrapeptide crosslinked tetrapeptide (A2pm->D-ala), one uncrosslinked tetrapaptide) (middle of chain)  (periplasm)
   Genes: G_PA14_24690 or G_PA14_53020

19. Murein lytic transglycosylase (murein4px4p4p) (periplasm), EC 3.2.1.-
   Three disacharide linked murein units (tetrapeptide crosslinked tetrapeptide (A2pm->D-ala), one uncrosslinked tetrapaptide) (middle of chain) -> N-Acetyl-D-glucosamine(anhydrous)N-Acetylmuramyl-tetrapeptide + Two disacharide linked murein units, tetrapeptide corsslinked tetrapeptide (A2pm->D-ala) (middle of chain)  (periplasm)
   Genes: G_PA14_12080 or G_PA14_15720 or G_PA14_25000 or G_PA14_48520

20. Murein D,D-endopeptidase (murein4px4p) (periplasm), EC 3.4.16.4, 3.4.21.-
   H2O + Two disacharide linked murein units, tetrapeptide corsslinked tetrapeptide (A2pm->D-ala) (middle of chain) -> Two linked disacharide tetrapeptide murein units (uncrosslinked, middle of chain)  (periplasm)
   Genes: G_PA14_24690 or G_PA14_53020

21. Murein lytic transglycosylase (murein4p4p) (periplasm), EC 3.2.1.-
   Two linked disacharide tetrapeptide murein units (uncrosslinked, middle of chain) -> 2 N-Acetyl-D-glucosamine(anhydrous)N-Acetylmuramyl-tetrapeptide  (periplasm)
   Genes: G_PA14_12080 or G_PA14_15720 or G_PA14_25000 or G_PA14_48520

22. Murein lytic transglycosylase (murein3p3p) (periplasm), EC 3.2.1.-
   Two linked disacharide tripeptide murein units (uncrosslinked, middle of chain) -> 2 N-Acetyl-D-glucosamine(anhydrous)N-Acetylmuramyl-tripeptide  (periplasm)
   Genes: G_PA14_12080 or G_PA14_15720 or G_PA14_25000 or G_PA14_48520

Genes: G_PA14_41130, G_PA14_41140, G_PA14_41150, G_PA14_41160, G_PA14_58670, G_PA14_65370, G_PA14_25195, G_PA14_08520, G_PA14_24690, G_PA14_53020, G_PA14_12080, G_PA14_15720, G_PA14_25000, G_PA14_48520, G_PA14_11845

Subsystem: Murein Recycling